Ubiquinone synthesis in Homo sapiens
Subsystem of ecModel_batch (SysBioChalmers/EnzymeConstrained_humanModels), a genome-scale metabolic model of Homo sapiens. It holds 9 reactions and 3 genes.

- 4-hydroxyphenylpyruvate + H+ + NADH -> NAD+ + 4-hydroxyphenyllactate in the mitochondria. 3- (4-Hydroxyphenyl-)Lactate Formation (EC 1.1.1.222, 1.1.1.237), no gene assigned.
- 4-hydroxyphenyllactate -> H2O + 4-coumarate in the mitochondria. 4-Hydroxycinnamate Formation (EC 4.2.1.-), no gene assigned.
- ATP + CoA + 4-coumarate -> AMP + PPi + 4-coumaroyl-CoA in the mitochondria. P-Coumaroyl Coenzyme A Formation (EC 6.2.1.12), no gene assigned.
- CoA + H2O + NAD+ + 4-coumaroyl-CoA -> acetyl-CoA + H+ + NADH + 4-hydroxybenzoyl-CoA in the mitochondria. 4-Hydroxybenzoyl Coenzyme A Formation, no gene assigned.
- H2O + 4-hydroxybenzoyl-CoA -> 4-hydroxybenzoate + CoA + H+ in the mitochondria. 4-Hydroxybenzoate Formation (EC 3.1.2.23), no gene assigned.
- 2-methoxy-6-(all-trans-decaprenyl)phenol [mitochondria] + O2 [mitochondria] + 1.7147e-05 prot_Q9Y2Z9 [extracellular] -> H2O [mitochondria] + 2-Decaprenyl-6-Methoxy-1,4-Benzoquinone [mitochondria]. Ubiquinone Biosynthesis Monooxgenase Coq6 (No1), encoded by COQ6.
- SAM + 2-Decaprenyl-6-Methoxy-1,4-Benzoquinone -> H+ + SAH + 2-Decaprenyl-6-Methoxy-3-Methyl-1,4-Benzoquinone in the mitochondria. Ubiquinone Biosynthesis Methyltransferase Coq5, no gene assigned.
- H+ [mitochondria] + NADPH [mitochondria] + O2 [mitochondria] + 2-Decaprenyl-6-Methoxy-3-Methyl-1,4-Benzoquinone [mitochondria] + 1.177e-05 prot_Q99807 [extracellular] -> H2O [mitochondria] + NADP+ [mitochondria] + 2-Decaprenyl-5-Hydroxy-6-Methoxy-3-Methyl-1,4-Benzoquinone [mitochondria]. Ubiquinone Biosynthesis Coq7 (No1), encoded by COQ7.
- SAM [mitochondria] + 2-Decaprenyl-5-Hydroxy-6-Methoxy-3-Methyl-1,4-Benzoquinone [mitochondria] + 3.1566e-06 prot_Q9NZJ6 [extracellular] -> H+ [mitochondria] + SAH [mitochondria] + ubiquinone [mitochondria]. Methyltransferase Coq3 (No1), encoded by COQ3.

Genes: COQ3, COQ6, COQ7